Fatty acid synthesis in Staphylococcus hominis subsp hominis C80
Subsystem of EMBL GEMs Staphylococcus hominis subsp hominis C80, a genome-scale metabolic model of Staphylococcus hominis subsp hominis C80. It holds 3 reactions and 2 genes.
The model file names no subsystems; reactions are grouped by the subsystem or pathway that their identifiers have in BiGG, VMH, KEGG or MetaCyc, so a group may be only a fragment of its pathway.

1. B-ketoacyl synthetase (octadecanoate), EC 2.3.1.41
   Acetyl-CoA + 23 H+ + 8 Malonyl-CoA + 16 Nicotinamide adenine dinucleotide phosphate - reduced => 8 CO2 + 9 Coenzyme A + 7 H2O + 16 Nicotinamide adenine dinucleotide phosphate + Octadecanoate (n-C18:0)  (cytosol)
   Genes: WP_002448070.1 and EGX58_RS01940

2. B-ketoacyl synthetase (n-C18:1)
   Acetyl-CoA + 22 H+ + 8 Malonyl-CoA + 15 Nicotinamide adenine dinucleotide phosphate - reduced => 8 CO2 + 9 Coenzyme A + 7 H2O + 15 Nicotinamide adenine dinucleotide phosphate + Octadecenoate (n-C18:1)  (cytosol)
   Genes: WP_002448070.1 and EGX58_RS01940

3. B-ketoacyl synthetase (n-C16:1)
   Acetyl-CoA + 19 H+ + 7 Malonyl-CoA + 13 Nicotinamide adenine dinucleotide phosphate - reduced => 7 CO2 + 8 Coenzyme A + 6 H2O + Hexadecenoate (n-C16:1) + 13 Nicotinamide adenine dinucleotide phosphate  (cytosol)
   Genes: WP_002448070.1 and EGX58_RS01940